# Phenazine biosynthesis - Halomonas sp. A020
KEGG pathway haaz00405
Organism: Halomonas sp. A020 (Prokaryotes > Bacteria > other Gammaproteobacteria > Halomonas)
Derived from the reference map by orthology, which does not show that the pathway is active here.
Class: Metabolism > Biosynthesis of other secondary metabolites

Reactions:
  (5S,6S)-6-Amino-5-hydroxycyclohexa-1,3-diene-1-carboxylate <=> (1R,6S)-6-Amino-5-oxocyclohex-2-ene-1-carboxylate (R09707, EC 5.3.3.17). Catalysed by trans-2,3-dihydro-3-hydroxyanthranilate isomerase: HaloA020_07470.
  Chorismate => Anthranilate. Chorismate + L-Glutamine <=> Anthranilate + Pyruvate + L-Glutamate (R00986, EC 4.1.3.27). Catalysed by anthranilate synthase component I: HaloA020_32570; anthranilate synthase component II: HaloA020_24110, HaloA020_32580.
